Organism: Bos taurus
Category: Metabolite Pathway / Metabolic
Propagated by homology from SMP0016753

Reactions among these elements:
1. Dihydroxyacetone phosphate + NADH => Glycerol 3-phosphate + NAD; catalyst: Glycerol-3-phosphate dehydrogenase [NAD(+)], cytoplasmic (GPD1)
2. Tetradecanoyl-CoA  + Glycerol 3-phosphate => Coenzyme A + LysoPA(14:0/0:0); catalyst: Glycerol-3-phosphate acyltransferase (GNPAT), glycerol-3-phosphate acyltransferase
3. LysoPA(14:0/0:0) + Osbondoyl-CoA => Coenzyme A + PA(14:0/22:5(4Z,7Z,10Z,13Z,16Z)); catalyst: 1-Acyl-sn-glycerol-3-phosphate acyltransferase (AGPAT1)
4. PA(14:0/22:5(4Z,7Z,10Z,13Z,16Z)) + Water => DG(14:0/22:5(4Z,7Z,10Z,13Z,16Z)/0:0) + Phosphate; catalyst: Phosphatidate phosphatase
5. DG(14:0/22:5(4Z,7Z,10Z,13Z,16Z)/0:0) + Adrenoyl-CoA => TG(14:0/22:5(4Z,7Z,10Z,13Z,16Z)/22:4(7Z,10Z,13Z,16Z)) + Coenzyme A; catalyst: Diacylglycerol O-acyltransferase

Proteins:
Glycerol-3-phosphate dehydrogenase [NAD(+)], cytoplasmic (GPD1, Q5EA88)

Metabolites:
Adrenoyl-CoA; Coenzyme A; DG(14:0/22:5(4Z,7Z,10Z,13Z,16Z)/0:0); Dihydroxyacetone phosphate; Glycerol 3-phosphate; Hydrogen Ion; LysoPA(14:0/0:0); NAD; NADH; Osbondoyl-CoA; PA(14:0/22:5(4Z,7Z,10Z,13Z,16Z)); Phosphate; Tetradecanoyl-CoA ; TG(14:0/22:5(4Z,7Z,10Z,13Z,16Z)/22:4(7Z,10Z,13Z,16Z)); Water

Summary:
A triglyceride (TG, triacylglycerol, TAG, or triacylglyceride) is an ester derived from glycerol and three fatty acids. Triglycerides are the main constituents of body fat in humans and other animals, as well as vegetable fat. They are also present in the blood to enable the bidirectional transference of adipose fat and blood glucose from the liver, and are a major component of human skin oils. (Wikipedia) De novo biosynthesis of triglycerides is also known as the phosphatidic acid pathway, and it is mainly associated with the liver and adipose tissue. All membrane-localized enzymes are coloured dark green in the image. First, dihydroxyacetone phosphate (or glycerone phosphate) from glycolysis is used by the cytosolic enzyme glycerol-3-phosphate dehydrogenase [NAD(+)] to synthesize sn-glycerol 3-phosphate. Second, the mitochondrial outer membrane enzyme glycerol-3-phosphate acyltransferase esterifies an acyl-group to the sn-1 position of sn-glycerol 3-phosphate to form 1-acyl-sn-glycerol 3-phosphate (lysophosphatidic acid or LPA). The next three steps are localized to the endoplasmic reticulum membrane. The enzyme 1-acyl-sn-glycerol-3-phosphate acyltransferase converts LPA into phosphatidic acid (1,2-diacyl-sn-glycerol 3-phosphate) by esterifying an acyl-group to the sn-2 position of the glycerol backbone. Next, magnesium-dependent phosphatidate phosphatase catalyzes the conversion of phosphatidic acid into diacylglycerol. Last, the enzyme diacylglycerol O-acyltransferase synthesizes triacylglycerol from diacylglycerol and a fatty acyl-CoA.

References:
PMID 16305752, PMID 16276094, PMID 11860120, PMID 19393038, PMID 11827942, PMID 12077321

Pathway: De Novo Triacylglycerol Biosynthesis TG(14:0/22:5(4Z,7Z,10Z,13Z,16Z)/22:4(7Z,10Z,13Z,16Z)) (SMP0151312)